Folate metabolism in Homo sapiens
Subsystem of brain_model (sysbiolux/ISB705MetabolicNetworkModeling), a genome-scale metabolic model of Homo sapiens. It holds 14 reactions and 9 genes.

reaction | equation | compartment | EC | gene rule | PMID
FTHFLm: "Formate-Tetrahydrofolate Ligase, Mitochondrial" | ATP + Formic acid + Tetrahydrofolic acid → 10-Formyltetrahydrofolate + ADP + Phosphate | mitochondrion | 6.3.4.3 | MTHFD1L or MTHFD1 | -
MTHFCm: "Methenyltetrahydrifikate Cyclohydrolase, Mitochondrial" | H2O + "5,10-Methenyltetrahydrofolic acid" ⇌ 10-Formyltetrahydrofolate + Hydrogen Ion | mitochondrion | 3.5.4.9 | MTHFD1L or MTHFD2 | -
MTHFDm: "Methylenetetrahydrofolate Dehydrogenase (NADP), Mitochondrial" | NADP + "5,10-Methylene-THF" ⇌ NADPH + "5,10-Methenyltetrahydrofolic acid" | mitochondrion | 1.5.1.5 | MTHFD1L or MTHFD2 or MTHFD1 | -
r0792: 5-Methyltetrahydrofolate:NAD+ Oxidoreductase / Ec:1.5.1.20 | NAD + 5-Methyltetrahydrofolic acid ⇌ 2 Hydrogen Ion + NADH + "5,10-Methylene-THF" | cytosol | 1.5.1.20 | MTHFR | -
DHFR: Dihydrofolate Reductase | Hydrogen Ion + NADPH + Dihydrofolic acid → NADP + Tetrahydrofolic acid | cytosol | 1.5.1.3 | DHFR | -
r1382: Folylpolyglutamyl Synthetase | 6 L-Glutamic acid + 6 ATP + Tetrahydrofolic acid → 6 Hydrogen Ion + 6 ADP + 6 Phosphate + Heptaglutamyl Folate (Thf) | cytosol | 6.3.2.17 | FPGS | -
r1383: Gamma-Glutamyl Hydrolase | 6 H2O + Heptaglutamyl Folate (Thf) → 6 L-Glutamic acid + Tetrahydrofolic acid | cytosol | 3.4.19.9 | GGH | -
FTHFL: Formate-Tetrahydrofolate Ligase | ATP + Formic acid + Tetrahydrofolic acid → 10-Formyltetrahydrofolate + ADP + Phosphate | cytosol | 6.3.2.17 | MTHFD1L or MTHFD1 | -
FTHFDH: Formyltetrahydrofolate Dehydrogenase | 10-Formyltetrahydrofolate + H2O + NADP → Hydrogen Ion + NADPH + CO2 + Tetrahydrofolic acid | cytosol | 1.5.1.6 | ALDH1L1 or ALDH1L2 | -
MTHFC: Methenyltetrahydrofolate Cyclohydrolase | H2O + "5,10-Methenyltetrahydrofolic acid" ⇌ 10-Formyltetrahydrofolate + Hydrogen Ion | cytosol | 3.5.4.9 | MTHFD1L or MTHFD2 | -
r0224: "5, 6, 7, 8-Tetrahydrofolate:NAD+ Oxidoreductase" | Hydrogen Ion + NADH + Dihydrofolic acid → NAD + Tetrahydrofolic acid | cytosol | 1.5.1.3 | DHFR | -
MTHFD2: Methylenetetrahydrofolate Dehydrogenase (NAD) | NAD + "5,10-Methylene-THF" ⇌ NADH + "5,10-Methenyltetrahydrofolic acid" | cytosol | 1.5.1.5 | MTHFD2 | -
r0512: Dihydrofolate:NAD+ Oxidoreductase | NAD + Dihydrofolic acid ⇌ NADH + Folic acid | cytosol | 1.5.1.3 | DHFR | -
FOLR2: Folate Reductase | NADPH + Folic acid → NADP + Dihydrofolic acid | cytosol | 1.5.1.3 | DHFR | -